AGORA2 Escherichia coli KTE23: Glyoxylate and dicarboxylate metabolism
Organism: Escherichia coli KTE23
21 reactions and 48 genes.

1. 2-Hydroxy-3-oxoadipate glyoxylate-lyase (carboxylating) (2H3OGL)
   2-Hydroxy-3-oxoadipate + Carbon dioxide ⇌ 2-Oxoglutarate + glyoxylate + proton  (cytosol)
   Genes: WEE_RS09525 or WP_001525115.1

2. glyoxalate carboligase (GLXCL), EC 4.1.1.47
   2 glyoxylate + proton → 2-Hydroxy-3-oxopropanoate + Carbon dioxide  (cytosol)
   Genes: WP_001579417.1 or WP_001524200.1 or WEE_RS17895 or WEE_RS20915

3. hydroxypyruvate isomerase (HPYRI), EC 5.3.1.22
   3-hydroxypyruvate ⇌ 2-Hydroxy-3-oxopropanoate  (cytosol)
   Genes: WP_000943566.1 or WEE_RS17890 or WEE_RS07225 or WP_001528254.1 or WEE_RS20920

4. tartronate semialdehyde reductase irreversible (TRSAR)
   2-Hydroxy-3-oxopropanoate + proton + Nicotinamide adenine dinucleotide - reduced → D-glycerate + Nicotinamide adenine dinucleotide  (cytosol)
   Genes: (WP_001523875.1 or WEE_RS20925 or WEE_RS17885 or WP_001350452.1 or WEE_RS05100 or WP_000765828.1) or (WP_000765828.1 or WEE_RS05100 or WEE_RS17885 or WP_001350452.1 or WEE_RS20925 or WP_001523875.1)

5. Glycerate Kinase (GLYCK2), EC 2.7.1.165, 2.7.1.31
   ATP + D-glycerate → D-Glycerate 2-phosphate + ADP + proton  (cytosol)
   Genes: WEE_RS08815 or WEE_RS12800 or WP_001296097.1

6. tartronate semialdehyde reductase, NADP (TRSARry), EC 1.1.1.60
   2-Hydroxy-3-oxopropanoate + proton + Nicotinamide adenine dinucleotide phosphate - reduced ⇌ D-glycerate + Nicotinamide adenine dinucleotide phosphate  (cytosol)
   Genes: (WP_001523875.1 or WEE_RS20925 or WP_001350452.1 or WEE_RS17885 or WP_000765828.1 or WEE_RS05100) or (WEE_RS20925 or WP_001523875.1 or WEE_RS05100 or WP_000765828.1 or WEE_RS17885 or WP_001350452.1)

7. Glyoxylate Oxidase (GLXO1)
   glyoxylate + Water + Nicotinamide adenine dinucleotide → 2 proton + Nicotinamide adenine dinucleotide - reduced + oxalate(2-)  (cytosol)
   Genes: WP_000153502.1 or WP_001075686.1 or WP_000183978.1 or WP_000115933.1

8. Glyoxylate:NADP+ oxidoreductase (CoA-oxalylating) (GLXOR)
   Coenzyme A + glyoxylate + Nicotinamide adenine dinucleotide phosphate ⇌ Nicotinamide adenine dinucleotide phosphate - reduced + oxalyl-CoA  (cytosol)
   Genes: WP_071550312.1

9. Glyoxylate synthase, reversible (GLXS), EC 2.3.3.9
   Coenzyme A + proton + L-malate ⇌ Acetyl-CoA + glyoxylate + Water  (cytosol)
   Genes: 1169342.3.3509_45.peg or 1169342.3.5_44.peg

10. Formate Dehydrogenase (FDH), EC 1.2.1.2
   Formate + Nicotinamide adenine dinucleotide → Carbon dioxide + Nicotinamide adenine dinucleotide - reduced  (cytosol)
   Genes: WEE_RS13310 or (WEE_RS13320 or WEE_RS13325) or WEE_RS13315 or WEE_RS13225 or (WEE_RS01050 or WEE_RS01045) or WEE_RS01060 or WEE_RS01055 or WEE_RS01040

11. Glycolaldehyde dehydrogenase (GCALDDr), EC 1.2.1.21
   glycolaldehyde + Water + Nicotinamide adenine dinucleotide ⇌ glycolate + 2 proton + Nicotinamide adenine dinucleotide - reduced  (cytosol)
   Genes: WEE_RS13625

12. Glycolate oxidase (GLYCTO1), EC 1.1.3.15
   glycolate + O2 → glyoxylate + Hydrogen peroxide  (cytosol)
   Genes: unknown gene and WEE_RS05870

13. Glycolate oxidase (GLYCTO2), EC 1.1.3.15
   glycolate + Ubiquinone-8 → glyoxylate + Ubiquinol-8  (cytosol)
   Genes: WEE_RS05870 and WEE_RS05880 and WEE_RS05875

14. Glycolate oxidase (GLYCTO3), EC 1.1.3.15
   glycolate + Menaquinone 8 → glyoxylate + Menaquinol 8  (cytosol)
   Genes: WEE_RS05875 and WEE_RS05880 and WEE_RS05870

15. Glycolate oxidase (GLYCTO4), EC 1.1.3.15
   2-Demethylmenaquinone 8 + glycolate → 2-Demethylmenaquinol 8 + glyoxylate  (cytosol)
   Genes: WEE_RS05875 and WEE_RS05870 and WEE_RS05880

16. lacaldehyde reductase (S-propane-1,2-diol forming) (LCARS), EC 1.1.1.77
   proton + (S)-lactaldehyde + Nicotinamide adenine dinucleotide - reduced ⇌ (S)-propane-1,2-diol + Nicotinamide adenine dinucleotide  (cytosol)
   Genes: (WP_001525506.1 or WEE_RS06915) or (WP_001525506.1 or WEE_RS06915)

17. Phosphoglycolate Phosphatase (PGLYCP), EC 3.1.3.18
   2-phosphonatoglycolate(3-) + Water → glycolate + hydrogenphosphate  (cytosol)
   Genes: WP_001031711.1 or WEE_RS03875

18. (R,R)-tartrate carboxy-lyase (D-glycerate-forming), irreversible (TARCGLYLi)
   proton + L-tartrate → Carbon dioxide + D-glycerate  (cytosol)
   Genes: WEE_RS0123500 and WEE_RS0123500

19. L(+)-tartrate dehydratase (TARTD), EC 4.2.1.32
   L-tartrate → Water + Oxaloacetate  (cytosol)
   Genes: WEE_RS05370 or WEE_RS05375

20. tartrate dehydrogenase (TARTRDH), EC 1.1.1.93
   Nicotinamide adenine dinucleotide + L-tartrate ⇌ proton + Nicotinamide adenine dinucleotide - reduced + Oxaloglycolate  (cytosol)
   Genes: (WEE_RS0123500 and WEE_RS0123500) or WEE_RS0123500

21. meso-Tartaric acid:NAD+ oxidoreductase (TARTRDH2), EC 1.1.1.93
   Nicotinamide adenine dinucleotide + meso-Tartrate ⇌ proton + Nicotinamide adenine dinucleotide - reduced + Oxaloglycolate  (cytosol)
   Genes: (WEE_RS0123500 and WEE_RS0123500) or WEE_RS0123500